One carbon pool by folate in Synechococcus sp. (strain JA-3-3Ab)
Subsystem of Path2Models BMID000000140796, a genome-scale metabolic model of Synechococcus sp. (strain JA-3-3Ab). It holds 21 reactions and 21 genes.
The model assigns no subsystems; reactions are grouped by the KEGG pathway of their KEGG reaction, so a group may be only a fragment of its pathway. Arrows are two-way because the pipeline did not curate directions.

reaction | equation | compartment | EC | gene rule | PMID
MNXR16754_i: 5,10-methylenetetrahydrofolate,NADPH:dUMP C-methyltransferase | H(+) + (6R)-5,10-methylenetetrahydrofolate + dUMP + NADPH ⇌ dTMP + NADP(+) + (6S)-5,6,7,8-tetrahydrofolate | intracellular | 2.1.1.148 | CYA_0237 or MetaCyc_GHFX_235_MONOMER | -
MNXR5095_i: 5,10-Methylenetetrahydrofolate:dUMP C-methyltransferase | (6R)-5,10-methylenetetrahydrofolate + dUMP ⇌ dTMP + dihydrofolate(2-) | intracellular | 2.1.1.45 | - | -
MNXR1561_i: 5,6,7,8-tetrahydrofolate:NADP+ oxidoreductase | H(+) + dihydrofolate(2-) + NADPH ⇌ NADP(+) + (6S)-5,6,7,8-tetrahydrofolate | intracellular | 1.5.1.3 | MetaCyc_GHFX_2475_MONOMER | -
MNXR3642_i: 5,10-methylenetetrahydrofolate:NADP+ oxidoreductase | (6R)-5,10-methylenetetrahydrofolate + NADP(+) ⇌ (6R)-5,10-methenyltetrahydrofolate + NADPH | intracellular | 1.5.1.5 | CYA_1974 or MetaCyc_GHFX_1966_MONOMER | -
MNXR15637_i: R04326 | H2O + N(1)-(5-phospho-D-ribosyl)glycinamide(1-) + (6R)-5,10-methenyltetrahydrofolate ⇌ 2 H(+) + N(2)-formyl-N(1)-(5-phospho-D-ribosyl)glycinamide(2-) + (6S)-5,6,7,8-tetrahydrofolate | intracellular | 2.1.2.2 | CYA_0632 | -
MNXR2551_i: 10-Formyltetrahydrofolate:5'-phosphoribosylglycinamide formyltransferase | H(+) + N(2)-formyl-N(1)-(5-phospho-D-ribosyl)glycinamide(2-) + (6S)-5,6,7,8-tetrahydrofolate ⇌ 10-formyltetrahydrofolate(2-) + N(1)-(5-phospho-D-ribosyl)glycinamide(1-) | intracellular | 2.1.2.2 | CYA_0632 or CYA_2813 or MetaCyc_GHFX_627_MONOMER | -
MNXR588_i: 10-Formyltetrahydrofolate:5'-phosphoribosyl-5-amino-4-imidazolecarboxamide formyltransferase | 10-formyltetrahydrofolate(2-) + 5-amino-1-(5-phospho-D-ribosyl)imidazole-4-carboxamide(2-) ⇌ 5-formamido-1-(5-phospho-D-ribosyl)imidazole-4-carboxamide(2-) + (6S)-5,6,7,8-tetrahydrofolate | intracellular | 2.1.2.3 | CYA_2813 or CYA_0632 or MetaCyc_GHFX_2806_MONOMER | -
MNXR2619_i: 5,10-Methylenetetrahydrofolate:glycine hydroxymethyltransferase | (6R)-5,10-methylenetetrahydrofolate + H2O + glycine ⇌ L-serine + (6S)-5,6,7,8-tetrahydrofolate | intracellular | 2.1.2.1 | CYA_2015 or CYA_1242 or MetaCyc_GHFX_2007_MONOMER | -
MNXR55550_i: S-aminomethyldihydrolipoylprotein:(6S)-tetrahydrofolate aminomethyltransferase (ammonia-forming) | NH4(+) + dihydrolipoylprotein + (6R)-5,10-methylenetetrahydrofolate ⇌ (6S)-5,6,7,8-tetrahydrofolate + S(8)-aminomethyldihydrolipoylprotein | intracellular | 2.1.2.10 | CYA_1242 or CYA_2015 | -
MNXR3495_i: 5-Methyltetrahydrofolate:L-homocysteine S-methyltransferase | L-methionine zwitterion + (6S)-5,6,7,8-tetrahydrofolate ⇌ homocysteine zwitterion + 5-methyltetrahydrofolate(2-) | intracellular | 2.1.1.13, 2.1.1.14 | CYA_2411 or CYA_0148 or CYA_0167 or MetaCyc_GHFX_2403_MONOMER | -
MNXR15078_i: Trimethylsulfonium:tetrahydrofolate N-methyltransferase | H(+) + 5-methyltetrahydrofolate(2-) + dimethyl sulfide ⇌ trimethylsulfonium + (6S)-5,6,7,8-tetrahydrofolate | intracellular | 2.1.1.19 | - | -
MNXR2317_i: 10-Formyltetrahydrofolate amidohydrolase | H2O + 10-formyltetrahydrofolate(2-) ⇌ H(+) + formate + (6S)-5,6,7,8-tetrahydrofolate | intracellular | 3.5.1.10 | CYA_0760 or MetaCyc_GHFX_754_MONOMER | -
MNXR2319_i: Formate:tetrahydrofolate ligase (ADP-forming) | ATP + formate + (6S)-5,6,7,8-tetrahydrofolate ⇌ 10-formyltetrahydrofolate(2-) + ADP + phosphate | intracellular | 3.5.4.9, 6.3.4.3 | CYA_0632 or CYA_2813 or MetaCyc_GHFX_1966_MONOMER | -
MNXR3641_i: 5,10-Methenyltetrahydrofolate 5-hydrolase (decyclizing) | H2O + (6R)-5,10-methenyltetrahydrofolate ⇌ H(+) + 10-formyltetrahydrofolate(2-) | intracellular | 3.5.4.9, 6.3.4.3 | CYA_1974 or MetaCyc_GHFX_1966_MONOMER | -
MNXR55425_i: 10-Formyltetrahydrofolate:L-methionyl-tRNA N-formyltransferase | (6S)-5,6,7,8-tetrahydrofolate + N-formylmethionyl-tRNA(fMet) ⇌ 10-formyltetrahydrofolate(2-) + Met-tRNA(Met) | intracellular | 2.1.2.9 | CYA_1691 | -
MNXR14750_i: 5,10-Methylenetetrahydrofolate:D-alanine 2-hydroxymethyltransferase | D-alanine zwitterion + (6R)-5,10-methylenetetrahydrofolate + H2O ⇌ 2-methylserine zwitterion + (6S)-5,6,7,8-tetrahydrofolate | intracellular | 2.1.2.7 | CYA_1242 or CYA_2015 | -
MNXR3644_i: 5-methyltetrahydrofolate:NAD+ oxidoreductase | H(+) + NADH(2-) + (6R)-5,10-methylenetetrahydrofolate ⇌ 5-methyltetrahydrofolate(2-) + NAD(+) | intracellular | 1.5.1.20 | MetaCyc_GHFX_1298_MONOMER | -
MNXR8683_i: 5-methyltetrahydrofolate:ferredoxin oxidoreductase | 2 H(+) + 2 reduced ferredoxin + (6R)-5,10-methylenetetrahydrofolate ⇌ 2 oxidized ferredoxin + 5-methyltetrahydrofolate(2-) | intracellular | 1.5.7.1 | MetaCyc_GHFX_1298_MONOMER | -
MNXR3643_i: 5,10-methylenetetrahydrofolate:NAD+ oxidoreductase | (6R)-5,10-methylenetetrahydrofolate + NAD(+) ⇌ NADH(2-) + (6R)-5,10-methenyltetrahydrofolate | intracellular | 1.5.1.15, 1.5.1.5 | CYA_1974 or MetaCyc_GHFX_1966_MONOMER | -
MNXR55443_i: 5-Formyltetrahydrofolate cyclo-ligase (ADP-forming) | H(+) + ATP + 5-Formyltetrahydrofolate ⇌ H(+) + (6R)-5,10-methenyltetrahydrofolate + ADP + phosphate | intracellular | 6.3.3.2 | CYA_1588 | -
MNXR55428_i: S-Aminomethyldihydrolipoylprotein:(6S)-tetrahydrofolate aminomethyltransferase (ammonia-forming) | H2O + (6R)-5,10-methenyltetrahydrofolate ⇌ H(+) + 5-Formyltetrahydrofolate | intracellular | 2.1.2.10 | CYA_1242 | -